One subsystem of MEint3864Balanced (celawson87/reverseEcology), a genome-scale metabolic model of an organism or community that the file does not name: 6 reactions and 1 gene.

1. aldehyde dehydrogenase (glyoxylate, NAD)
   NAD + H2O + Glyoxalate <=> 2 H+ + NADH + Oxalate  (cytoplasm)
   Genes: kb|g.236119.CDS.349

2. Imidazole acetaldehyde:NAD+ oxidoreductase, EC 1.2.1.3
   NAD + H2O + Imidazole acetaldehyde => 2 H+ + NADH + 4-Imidazoleacetate  (cytoplasm)
   Genes: kb|g.236119.CDS.349

3. Acetaldehyde:NAD+ oxidoreductase, EC 1.2.1.3, 1.2.1.5
   Acetaldehyde + NAD + H2O => 2 H+ + Acetate + NADH  (cytoplasm)
   Genes: kb|g.236119.CDS.349

4. 4-Aminobutyraldehyde:NAD+ oxidoreductase, EC 1.2.1.3
   H2O + NADP + 4-Aminobutanal => 2 H+ + NADPH + GABA  (cytoplasm)
   Genes: kb|g.236119.CDS.349

5. aldehyde dehydrogenase (aminoacetaldehyde, NAD)
   NAD + H2O + Aminoacetaldehyde => Glycine + 2 H+ + NADH  (cytoplasm)
   Genes: kb|g.236119.CDS.349

6. D-Glyceraldehyde:NAD+ oxidoreductase, EC 1.2.1.3
   NAD + H2O + D-Glyceraldehyde => 2 H+ + NADH + Glycerate  (cytoplasm)
   Genes: kb|g.236119.CDS.349

Subsystem: Methylglyoxal Metabolism|Glycerolipid and Glycerophospholipid Metabolism in Bacteria|Entner-Doudoroff Pathway|Pyruvate metabolism II: acetyl-CoA, acetogenesis from pyruvate